1352.8996 (emmamglass/PATHGENN): Alanine, aspartate and glutamate metabolism
Organism: Enterococcus faecium
12 reactions and 18 genes.
The model file names no subsystems; reactions are grouped by the subsystem or pathway that their identifiers have in BiGG, VMH, KEGG or MetaCyc, so a group may be only a fragment of its pathway.
The model names genes by KEGG entries, such as vni:VIBNI_A2557. These are probably homologs, not this organism's own genes.

1. (S)-1-Pyrroline-5-Carboxylate:Nadp+ Oxidoreductase (rxn00504_c), EC 1.5.1.12
   2 H2O + NADP + 1-Pyrroline-5-carboxylate ⇌ NADPH + L-Glutamate + H+  (cytosol)

2. GLUDC (rxn34786_c), EC 4.1.1.15
   L-Glutamate + H+ → GABA + CO2  (cytosol)
   Genes: vni:VIBNI_A2557

3. Glucosamine--Fructose-6-Phosphate Aminotransferase (Isomerizing) (rxn32371_c), EC 2.6.1.16
   L-Glutamine + D-fructose-6-phosphate ⇌ D-Glucosamine phosphate + L-Glutamate  (cytosol)
   Genes: nth:Nther_0244 or lfb:C1X05_09295 or efc:EFAU004_01671

4. Glutamate-Ammonia Ligase (rxn19836_c), EC 6.3.1.2
   ATP + NH3 + L-Glutamate → ADP + Phosphate + L-Glutamine + H+  (cytosol)
   Genes: efc:EFAU004_00692

5. GLUN (rxn30680_c), EC 3.5.1.2, 3.5.1.38, 6.3.5.4
   H2O + L-Glutamine → NH3 + L-Glutamate  (cytosol)
   Genes: haxi:HAALTHF_04080n or nfn:NFRAN_0026 or efc:EFAU004_00966 or efc:EFAU004_00967 or efc:EFAU004_00858

6. ALT (rxn38029_c), EC 2.6.1.2
   2-Oxoglutarate + L-Alanine ⇌ Pyruvate + L-Glutamate  (cytosol)
   Genes: efc:EFAU004_01141

7. Glutamate Dehydrogenase 2 (rxn27887_c), EC 1.4.1.3, 1.4.1.4
   H2O + NADP + L-Glutamate ⇌ NADPH + NH3 + 2-Oxoglutarate + H+  (cytosol)
   Genes: efc:EFAU004_01784

8. 2-oxoglutarate-glutamate aminotransferase (rxn30355_c), EC 2.6.1.1
   2-Oxoglutarate + L-Aspartate ⇌ L-Glutamate + Oxaloacetate  (cytosol)
   Genes: thq:T2812B_07765

9. AS (rxn38046_c), EC 6.3.5.4
   H2O + ATP + L-Aspartate + L-Glutamine → PPi + AMP + L-Glutamate + 2 H+ + L-Asparagine  (cytosol)
   Genes: efc:EFAU004_01761

10. ASNN (rxn30618_c), EC 3.5.1.1, 3.5.1.38
   L-Asparagine + H2O → NH3 + L-Aspartate  (cytosol)
   Genes: efc:EFAU004_02211 or lec:LGMK_02530

11. Aspartate Racemase (rxn00348_c), EC 5.1.1.13
   L-Aspartate ⇌ D-Aspartate  (cytosol)
   Genes: efc:EFAU004_01689

12. L-Asparagine:2-oxo-acid aminotransferase (rxn05984_c), EC 2.6.1.14
   2-Oxo acid + L-Asparagine ⇌ 2-Oxosuccinamate + L-Amino acid  (cytosol)
   Genes: efc:EFAU004_01926

Genes: haxi:HAALTHF_04080n, nfn:NFRAN_0026, efc:EFAU004_00966, efc:EFAU004_00967, efc:EFAU004_00858, vni:VIBNI_A2557, nth:Nther_0244, lfb:C1X05_09295, efc:EFAU004_01671, efc:EFAU004_02211, lec:LGMK_02530, efc:EFAU004_01926, efc:EFAU004_00692, efc:EFAU004_01141, efc:EFAU004_01689, efc:EFAU004_01761, efc:EFAU004_01784, thq:T2812B_07765